# Vancomycin resistance - Pseudomonas aeruginosa YL84
KEGG pathway paeg01502
Organism: Pseudomonas aeruginosa YL84 (Prokaryotes > Bacteria > other Gammaproteobacteria > Pseudomonas)
Projected from a reference pathway through KEGG orthologs, so not all of it need apply to this organism.
Class: Human Diseases > Drug resistance: antimicrobial

Vancomycin (VCM) is a glycopeptide antibiotic agent that inhibits the synthesis of peptidolgycan in the production of bacterial cell walls. It is active in most Gram-positive bacteria and acts by binding to the D-Ala-D-Ala C-terminus of pentapeptide, thus blocking the addition of subunits to the peptidoglycan backbone. The resistance to VCM was first described among enterococci in the late 1980s in Europe. Subsequently, vancomycin-resistant enteococci (VRE) have been observed in many countries. The genes encoding resistance are carried on plasmids that can tranfer themselves from cell to cell and on tranponsons that can jump from plamids to the chromosome. Up to now, at least six resistance operon types are characterized, namely VanA, VanB, VanC, VanD, VanE and VanG. The VanA and VanB operons are detected on plasmids or in the chromosome, whereas the rest are found in the chromosome. In addition, Streptomyces, which is non-pathogenic, non-glycopeptide-producing actinomycete, also shows high-level resistance to VCM. In Streptomyces, novel genes (vanK and vanJ) are characterized with no counterparts found in the resistance clusters of pathogenic bacteria. The expression of vancomycin resistance pathway is induced by the VanS-VanR two component system, and D-Ala-D-Lac or D-Ala-D-Ser dipsipeptides are formed in place of D-Ala-D-Ala dipeptide. Thus, VCM cannot bind to pentadepsipeptide[D-Lac] or pentadepsipeptide[D-Ser]. The D-Ala-D-Lac variation shows high levels of resistance to VCM, especially in VanA type, wheras the D-Ala-D-Ser variation shows low levels of resistance. The modified pepidoglycan can interact with cross-linking enzymes (PBPs), thus cell wall is successfully formed.

## Genes
- AI22_27445: D-alanyl-D-alanine dipeptidase [K08641; EC 3.4.13.22]
- AI22_10105: D-alanine--D-alanine ligase [K01921; EC 6.3.2.4]
- AI22_00095: D-alanine--D-alanine ligase [K01921; EC 6.3.2.4]
- AI22_07245: alanine racemase [K01775; EC 5.1.1.1]
- AI22_05325: alanine racemase [K01775; EC 5.1.1.1]
- AI22_10075: UDP-N-acetylmuramoyl-tripeptide--D-alanyl-D-alanine ligase [K01929; EC 6.3.2.10]
- mraY (AI22_10080): phospho-N-acetylmuramoyl-pentapeptide-transferase [K01000; EC 2.7.8.13]
- AI22_10095: UDP-diphospho-muramoylpentapeptide beta-N-acetylglucosaminyltransferase [K02563; EC 2.4.1.227]
- AI22_11240: vancomycin resistance protein [K18346]
